glutathione-peroxide redox reactions in an organism or community that the file does not name
Subsystem of filtered-Reactions.tbl (DriesClose/Validation-PaRMMoSaHN), a genome-scale metabolic model of an organism or community that the file does not name. It holds 5 reactions and 3 genes.

1. glutathione:NAD+ oxidoreductase, EC 1.8.1.7, 1.6.4.2
   NAD + 2 GSH <-> H+ + NADH + Oxidized glutathione  (cytosol)
   Genes: EABAIN_00225 or EABAIN_11385

2. glutathione:NADP+ oxidoreductase, EC 1.8.1.7, 1.6.4.2
   2 GSH + NADP <-> H+ + Oxidized glutathione + NADPH  (cytosol)
   Genes: EABAIN_00225 or EABAIN_11385

3. Glutathione:hydrogen-peroxide oxidoreductase, EC 1.11.1.9
   2 GSH + H2O2 -> 2 H2O + Oxidized glutathione  (cytosol)
   Genes: EABAIN_07315

4. Glutathione: 5-HPETE oxidoreductase, EC 1.11.1.9
   2 GSH + 5(S)-HPETE -> H2O + Oxidized glutathione + 5-HETE  (cytosol)
   Genes: EABAIN_07315

5. Glutathione: 15-HPETE oxidoreductase, EC 1.11.1.9
   2 GSH + 15(S)-HPETE -> H2O + Oxidized glutathione + 15(S)-HETE  (cytosol)
   Genes: EABAIN_07315